Pentose phosphate pathway in Slackia piriformis YIT 12062
Subsystem of EMBL GEMs Slackia piriformis YIT 12062, a genome-scale metabolic model of Slackia piriformis YIT 12062. It holds 7 reactions and 5 genes.
The model file names no subsystems; reactions are grouped by the subsystem or pathway that their identifiers have in BiGG, VMH, KEGG or MetaCyc, so a group may be only a fragment of its pathway.

- NADP+ + Beta D glucose 6 phosphate => 6-phospho-D-glucono-1,5-lactone + H+ + NADPH in the cytosol. Beta-D-Glucose-6-phosphate NADP+ 1-oxoreductase (EC 1.1.1.49), no gene assigned.
- 6-phospho-D-glucono-1,5-lactone + H2O => 6-Phospho-D-gluconate + H+ in the cytosol. 6-phosphogluconolactonase (EC 3.1.1.31), no gene assigned.
- Alpha-D-Ribose 5-phosphate <=> D-Ribulose 5-phosphate in the cytosol. Ribose-5-phosphate isomerase (EC 5.3.1.6), encoded by rpiB.
- D-Ribulose 5-phosphate <=> D-Xylulose 5-phosphate in the cytosol. Ribulose 5-phosphate 3-epimerase (EC 5.1.3.1), encoded by rpe.
- Alpha-D-Ribose 5-phosphate + D-Xylulose 5-phosphate <=> Glyceraldehyde 3-phosphate + Sedoheptulose 7-phosphate in the cytosol. Transketolase (EC 2.2.1.1), encoded by HMPREF9451_RS05390 and WP_040626555.1.
- Glyceraldehyde 3-phosphate + Sedoheptulose 7-phosphate <=> D-Erythrose 4-phosphate + D-Fructose 6-phosphate in the cytosol. Transaldolase (EC 2.2.1.2), encoded by fsa.
- D-Erythrose 4-phosphate + D-Xylulose 5-phosphate <=> D-Fructose 6-phosphate + Glyceraldehyde 3-phosphate in the cytosol. Transketolase (EC 2.2.1.1), encoded by HMPREF9451_RS05390 and WP_040626555.1.